# Exopolysaccharide biosynthesis - Escherichia coli O83:H1 NRG 857C (AIEC)
KEGG pathway eln00543
Organism: Escherichia coli O83:H1 NRG 857C (AIEC) (Prokaryotes > Bacteria > Enterobacteria > Escherichia)
The steps and any description are KEGG's general ones. This genome's genes are matched to them by orthology.
Class: Metabolism > Glycan biosynthesis and metabolism

## Genes
NRG857_10410: putative UDP-glucose lipid carrier transferase [K03606; EC 2.7.8.31]
NRG857_10425: putative glycosyl transferase [K03208]
NRG857_10445: putative colanic acid biosynthesis acetyltransferase WcaF [K03818; EC 2.3.1.-]
NRG857_10450: putative glycosyl transferase [K13683; EC 2.4.-.-]
NRG857_10460: putative glycosyl transferase [K13684; EC 2.4.-.-]
NRG857_10465: putative colanic acid biosynthesis acetyltransferase WcaB [K03819; EC 2.3.1.-]
NRG857_10470: putative glycosyl transferase [K25875]
NRG857_10395: putative glycosyl transferase [K16703; EC 2.4.-.-]
NRG857_10400: putative pyruvyl transferase [K16710]
NRG857_18795: UDP-GlcNAc:undecaprenylphosphate GlcNAc-1-phosphate transferase [K02851; EC 2.7.8.33, 2.7.8.35]
NRG857_18850: putative UDP-N-acetyl-D-mannosaminuronic acid transferase [K02852; EC 2.4.1.180]
NRG857_18840: 4-alpha-L-fucosyltransferase [K12582; EC 2.4.1.325]
NRG857_04955: N-glycosyltransferase [K11936; EC 2.4.1.-]
pgaD (NRG857_04950): putative PGA biosynthesis protein [K11937]
cysE (NRG857_17945): serine acetyltransferase [K00640; EC 2.3.1.30]
